Nitrogen cycle - Acinetobacter sp. NyZ410
KEGG pathway acny01310
Organism: Acinetobacter sp. NyZ410 (Prokaryotes > Bacteria > other Gammaproteobacteria > Acinetobacter)
Genes are placed on KEGG's reference pathway by orthology. The organism may not use every step.
Only part of this genome's gene assignments is listed here.
Class: Pathway map

This map is essentially the same as map00910 Nitrogen metabolism, but an emphasis here is how chemical compounds are transformed as a biogeochemical cycle and how different microorganisms are involved in specific transformation processes represented by KEGG module M numbers. They include: nitrogen fixation of converting atmospheric nitrogen to ammonia by diazotrophs, such as Rhizobium and Klebsiella, nitrification or oxidation of ammonia to nitrite and nitrate by denitrifying bacteria, such as Nitrosospira, denitrification or reduction of nitrate ultimately to molecular nitrogen by denitrifying bacteria, such as Pseudomonas, dissimilatory nitrate reduction from nitrate to ammonia by many bacteria including Enterobacteria, and annamox or anaerobic ammonium oxidation for conversion of nitrite and ammonium ion directly to molecular nitrogen by certain Planctomycetota. In the nitrogen cycle, eukaryotes are involved only in the energy-consuming assimilatory nitrate reduction. More details of organism groups responsible for each transformation step can be viewed from Taxonomy mapping.

## Reactions
- Nitrite => Ammonia. Ammonia + 3 NAD+ + 2 H2O <=> Nitrite + 3 NADH + 3 H+ (R00787, EC 1.7.1.4). Catalysed by nitrite reductase [NAD(P)H] large subunit: nirD (MTO68_06425).
